Pentose phosphate pathway in an organism or community that the file does not name
Subsystem of SRR9206203.asm1 (Gibbons-Lab/2021_microbiome_course_data), a genome-scale metabolic model of an organism or community that the file does not name. It holds 15 reactions and 19 genes.
The model file names no subsystems; reactions are grouped by the subsystem or pathway that their identifiers have in BiGG, VMH, KEGG or MetaCyc, so a group may be only a fragment of its pathway.

reaction | equation | compartment | EC | gene rule | PMID
G6PDH2r: Glucose 6-phosphate dehydrogenase | D-Glucose 6-phosphate + NADP+ <=> 6-phospho-D-glucono-1,5-lactone + H+ + NADPH | cytosol | 1.1.1.363, 1.1.1.49 | k141_16_52 | -
PGL: 6-phosphogluconolactonase | 6-phospho-D-glucono-1,5-lactone + H2O => 6-Phospho-D-gluconate + H+ | cytosol | 3.1.1.31 | k141_16_52 or k141_16_53 or k141_428_112 or k141_472_11 or k141_491_64 | -
EDD: 6-phosphogluconate dehydratase | 6-Phospho-D-gluconate => 2-Dehydro-3-deoxy-D-gluconate 6-phosphate + H2O | cytosol | 4.2.1.12 | k141_413_244 | -
EDA: 2-dehydro-3-deoxy-phosphogluconate aldolase | 2-Dehydro-3-deoxy-D-gluconate 6-phosphate => Glyceraldehyde 3-phosphate + Pyruvate | cytosol | 4.1.2.14, 4.1.2.55 | k141_85_4 | -
TALA: Transaldolase | Glyceraldehyde 3-phosphate + Sedoheptulose 7-phosphate <=> D-Erythrose 4-phosphate + D-Fructose 6-phosphate | cytosol | 2.2.1.2 | k141_448_3 | -
FBA3: Sedoheptulose 1,7-bisphosphate D-glyceraldehyde-3-phosphate-lyase | Sedoheptulose 1,7-bisphosphate <=> Dihydroxyacetone phosphate + D-Erythrose 4-phosphate | cytosol | 4.1.2.13 | k141_474_1 or k141_532_32 | -
TKT2: Transketolase | D-Erythrose 4-phosphate + D-Xylulose 5-phosphate <=> D-Fructose 6-phosphate + Glyceraldehyde 3-phosphate | cytosol | 2.2.1.1 | k141_149_64 | -
TKT1: Transketolase | Alpha-D-Ribose 5-phosphate + D-Xylulose 5-phosphate <=> Glyceraldehyde 3-phosphate + Sedoheptulose 7-phosphate | cytosol | 2.2.1.1 | k141_149_64 | -
PFK_3: Phosphofructokinase (s7p) | ATP + Sedoheptulose 7-phosphate => ADP + H+ + Sedoheptulose 1,7-bisphosphate | cytosol | 2.7.1.11 | k141_413_229 or k141_502_63 | -
SBP: Sedoheptulose-bisphosphatase | H2O + Sedoheptulose 1,7-bisphosphate => Phosphate + Sedoheptulose 7-phosphate | cytosol | 3.1.3.11, 3.1.3.37 | k141_16_45 | -
GND: Phosphogluconate dehydrogenase | 6-Phospho-D-gluconate + NADP+ => CO2 + NADPH + D-Ribulose 5-phosphate | cytosol | 1.1.1.351, 1.1.1.44 | k141_16_51 | -
RPE: Ribulose 5-phosphate 3-epimerase | D-Ribulose 5-phosphate <=> D-Xylulose 5-phosphate | cytosol | 5.1.3.1 | k141_248_111 | -
RPI: Ribose-5-phosphate isomerase | Alpha-D-Ribose 5-phosphate <=> D-Ribulose 5-phosphate | cytosol | 5.3.1.6 | k141_149_63 or k141_413_26 | -
G6PI: Glucose 6 phosphate isomerase | D-Glucose 6-phosphate <=> Beta D glucose 6 phosphate | cytosol | 5.1.3.15, 5.3.1.9 | k141_413_289 | -
G6PBDH: Beta-D-Glucose-6-phosphate NADP+ 1-oxoreductase | Beta D glucose 6 phosphate + NADP+ => 6-phospho-D-glucono-1,5-lactone + H+ + NADPH | cytosol | 1.1.1.363, 1.1.1.49 | k141_16_52 | -

Genes: k141_85_4, k141_413_244, k141_474_1, k141_532_32, k141_16_52, k141_413_289, k141_16_51, k141_413_229, k141_502_63, k141_16_53, k141_428_112, k141_472_11, k141_491_64, k141_248_111, k141_149_63, k141_413_26, k141_16_45, k141_448_3, k141_149_64